Citric Acid Cycle in an organism or community that the file does not name
Subsystem of SRR9205809.asm1 (Gibbons-Lab/2021_microbiome_course_data), a genome-scale metabolic model of an organism or community that the file does not name. It holds 12 reactions and 12 genes.
The model file names no subsystems; reactions are grouped by the subsystem or pathway that their identifiers have in BiGG, VMH, KEGG or MetaCyc, so a group may be only a fragment of its pathway.

reaction | equation | compartment | EC | gene rule | PMID
ACONT: Aconitate hydratase | Citrate <=> Isocitrate | cytosol | 4.2.1.3 | k141_24_26 or (k141_24_25 and k141_24_26) | -
ACONTb: Aconitase (half-reaction B, Isocitrate hydro-lyase) | Cis-Aconitate + H2O <=> Isocitrate | cytosol | 4.2.1.3 | k141_24_26 | -
ICDHyr: Isocitrate dehydrogenase (NADP) | Isocitrate + NADP+ <=> 2-Oxoglutarate + CO2 + NADPH | cytosol | 1.1.1.42 | k141_24_28 | -
AKGDH: 2-Oxogluterate dehydrogenase | 2-Oxoglutarate + CoA + NAD+ => CO2 + NADH + Succinyl-CoA | cytosol | 1.2.1.52, 1.2.4.2, 1.8.1.4, 2.3.1.61 | k141_19_1 or k141_30_54 or (k141_19_1 and k141_30_54) | -
KGD2: MNXR84838 | 2-Oxoglutarate + CoA + 2 Oxidized ferredoxin => CO2 + 2 Reduced ferredoxin + H+ + Succinyl-CoA | cytosol | - | k141_27_261 and k141_27_262 | -
ACONTa: Aconitase (half-reaction A, Citrate hydro-lyase) | Citrate <=> Cis-Aconitate + H2O | cytosol | 4.2.1.3 | k141_24_26 | -
FRD | FADH2 + Fumarate => FAD + Succinate | cytosol | 1.3.5.1 | k141_48_239 | -
FRD2: Fumarate reductase | Fumarate + Menaquinol 8 => Menaquinone 8 + Succinate | cytosol | - | k141_48_239 or k141_49_121 or (k141_48_239 and k141_49_121) | -
FRD3: Fumarate reductase | 2-Demethylmenaquinol 8 + Fumarate => 2-Demethylmenaquinone 8 + Succinate | cytosol | 1.3.99.1 | k141_48_239 or k141_49_121 or (k141_48_239 and k141_49_121) | -
FUM: Fumarase | Fumarate + H2O <=> L-Malate | cytosol | 4.2.1.2 | k141_30_50 or k141_48_320 | -
MDH: Malate dehydrogenase | L-Malate + NAD+ <=> H+ + NADH + Oxaloacetate | cytosol | 1.1.1.299, 1.1.1.37 | k141_48_212 | -
SUCD1: Succinate dehydrogenase | FADH2 + Fumarate => FAD + Succinate | cytosol | 1.3.5.1 | k141_48_239 or k141_49_121 | -

Genes: k141_24_26, k141_24_25, k141_19_1, k141_30_54, k141_48_239, k141_49_121, k141_30_50, k141_48_320, k141_24_28, k141_27_261, k141_27_262, k141_48_212